Purine metabolism in Lacticaseibacillus nasuensis JCM 17158
Subsystem of Lactobacillus nasuensis JCM 17158 (Tjmoutinho/Lactobacillus), a genome-scale metabolic model of Lacticaseibacillus nasuensis JCM 17158. It holds 49 reactions and 35 genes.
The model file names no subsystems; reactions are grouped by the subsystem or pathway that their identifiers have in BiGG, VMH, KEGG or MetaCyc, so a group may be only a fragment of its pathway.

reaction | equation | compartment | EC | gene rule | PMID
ATP phosphohydrolase (protein-secreting) | H2O + ATP => ADP + Phosphate + H+ | cytosol | 3.6.1.15, 3.6.1.3, 3.6.1.5 | 1291734_._4_._peg_._23 or 1291734_._4_._peg_._555 | -
guanosine-3',5'-bis(diphosphate) 3'-diphosphohydrolase | H2O + Guanosine 3',5'-bis(diphosphate) => PPi + GDP | cytosol | 3.1.7.2 | 1291734_._4_._peg_._1296 | -
ATP:AMP phosphotransferase | ATP + AMP + H+ <=> 2 ADP | cytosol | 2.7.4.3 | 1291734_._4_._peg_._346 | -
2'-Deoxyguanosine 5'-triphosphate:oxydized-thioredoxin 2'-oxidoreductase | GTP + trdrd => H2O + dGTP + trdox | cytosol | 1.17.4.2 | 1291734_._4_._peg_._176 | -
ATP:deoxyguanosine 5'-phosphotransferase | ATP + Deoxyguanosine <=> ADP + H+ + dGMP | cytosol | 2.7.1.113 | (1291734_._4_._peg_._2074 and 1291734_._4_._peg_._2074) or 1291734_._4_._peg_._2074 | -
ATP:(d)GMP phosphotransferase | ATP + H+ + dGMP <=> ADP + dGDP | cytosol | 2.7.4.12, 2.7.4.8 | 1291734_._4_._peg_._929 or 1291734_._4_._peg_._929 | -
5-phosphoribosylamine:diphosphate phospho-alpha-D-ribosyltransferase (glutamate-amidating) | H2O + L-Glutamine + PRPP => PPi + L-Glutamate + H+ + 5-Phosphoribosylamine | cytosol | 2.4.2.14 | 1291734_._4_._peg_._1527 | -
5-Phospho-D-ribosylamine:glycine ligase (ADP-forming) | ATP + Glycine + 5-Phosphoribosylamine => ADP + Phosphate + H+ + GAR | cytosol | 6.3.4.13 | 1291734_._4_._peg_._1523 | -
10-Formyltetrahydrofolate:5'-phosphoribosylglycinamide formyltransferase | 10-Formyltetrahydrofolate + GAR <=> H+ + Tetrahydrofolate + N-Formyl-GAR | cytosol | 2.1.2.2 | 1291734_._4_._peg_._1525 or 1291734_._4_._peg_._1525 | -
10-Formyltetrahydrofolate:5'-phosphoribosyl-5-amino-4-imidazolecarboxamide formyltransferase | 10-Formyltetrahydrofolate + AICAR <=> Tetrahydrofolate + FAICAR | cytosol | 2.1.2.3 | 1291734_._4_._peg_._1524 and 1291734_._4_._peg_._1524 | -
IMP 1,2-hydrolase (decyclizing) | H2O + IMP <=> FAICAR | cytosol | 2.1.2.3, 3.5.4.10 | 1291734_._4_._peg_._1524 and 1291734_._4_._peg_._1524 | -
5'-Phosphoribosylformylglycinamide:L-glutamine amido-ligase (ADP-forming) | H2O + ATP + L-Glutamine + N-Formyl-GAR => ADP + Phosphate + L-Glutamate + H+ + 5'-Phosphoribosylformylglycinamidine | cytosol | 6.3.5.3 | 1291734_._4_._peg_._1528 and 1291734_._4_._peg_._1529 and 1291734_._4_._peg_._1530 | -
2-(Formamido)-N1-(5-phosphoribosyl)acetamidine cyclo-ligase (ADP-forming) | ATP + 5'-Phosphoribosylformylglycinamidine <=> ADP + Phosphate + H+ + AIR | cytosol | 6.3.3.1 | 1291734_._4_._peg_._1526 or 1291734_._4_._peg_._1526 | -
guanosine:phosphate alpha-D-ribosyltransferase | Phosphate + Guanosine <=> Guanine + Ribose 1-phosphate | cytosol | 2.4.2.1, 2.4.2.15 | 1291734_._4_._peg_._1435 | -
GMP:diphosphate 5-phospho-alpha-D-ribosyltransferase | PRPP + Guanine => PPi + H+ + GMP | cytosol | 2.4.2.22, 2.4.2.7, 2.4.2.8 | 1291734_._4_._peg_._733 | -
inosine-5'-phosphate:NADP+ oxidoreductase (aminating) | NADPH + 2 H+ + GMP => NADP + NH3 + IMP | cytosol | 1.6.6.8, 1.7.1.7 | 1291734_._4_._peg_._1625 | -
IMP:L-aspartate ligase (GDP-forming) | GTP + L-Aspartate + IMP => Phosphate + GDP + 2 H+ + Adenylosuccinate | cytosol | 6.3.4.4 | 1291734_._4_._peg_._1708 | -
N6-(1,2-dicarboxyethyl)AMP AMP-lyase (fumarate-forming) | Adenylosuccinate <=> AMP + Fumarate | cytosol | 4.3.2.2 | 1291734_._4_._peg_._1999 or 1291734_._4_._peg_._1999 | -
1-(5'-Phosphoribosyl)-5-amino-4-(N-succinocarboxamide)-imidazole AMP-lyase | SAICAR <=> H+ + Fumarate + AICAR | cytosol | 4.3.2.2 | 1291734_._4_._peg_._1999 or 1291734_._4_._peg_._1999 | -
IMP:NAD+ oxidoreductase | H2O + NAD + IMP <=> NADH + H+ + XMP | cytosol | 1.1.1.205 | 1291734_._4_._peg_._1931 | -
Xanthosine-5'-phosphate:L-glutamine amido-ligase (AMP-forming) | H2O + ATP + L-Glutamine + XMP => PPi + AMP + L-Glutamate + 3 H+ + GMP | cytosol | 6.3.5.2 | - | -
ATP:GMP phosphotransferase | ATP + H+ + GMP <=> ADP + GDP | cytosol | 2.7.4.8 | 1291734_._4_._peg_._929 or 1291734_._4_._peg_._929 | -
Deoxyguanosine:orthophosphate ribosyltransferase | Phosphate + Deoxyguanosine <=> Guanine + deoxyribose-1-phosphate | cytosol | 2.4.2.1, 2.4.2.4 | 1291734_._4_._peg_._1435 | -
Guanine aminohydrolase | H2O + H+ + Guanine => NH3 + XAN | cytosol | 3.5.4.3 | 1291734_._4_._peg_._116 | -
XMP:pyrophosphate phosphoribosyltransferase | PRPP + XAN => PPi + H+ + XMP | cytosol | 2.4.2.22, 2.4.2.8 | 1291734_._4_._peg_._733 or 1291734_._4_._peg_._1996 | -
Xanthosine:orthophosphate ribosyltransferase | Phosphate + Xanthosine <=> XAN + Ribose 1-phosphate | cytosol | 2.4.2.-, 2.4.2.1 | 1291734_._4_._peg_._1435 | -
inosine:phosphate alpha-D-ribosyltransferase | Phosphate + Inosine <=> HYXN + Ribose 1-phosphate | cytosol | 2.4.2.1, 2.4.2.15 | 1291734_._4_._peg_._1435 | -
IMP:diphosphate phospho-D-ribosyltransferase | PRPP + HYXN => PPi + H+ + IMP | cytosol | 2.4.2.8 | 1291734_._4_._peg_._733 | -
Deoxyinosine:orthophosphate ribosyltransferase | Phosphate + Deoxyinosine <=> HYXN + deoxyribose-1-phosphate | cytosol | 2.4.2.1, 2.4.2.4 | 1291734_._4_._peg_._1435 | -
Deoxyadenosine:orthophosphate ribosyltransferase | Phosphate + Deoxyadenosine <=> Adenine + deoxyribose-1-phosphate | cytosol | 2.4.2.1 | 1291734_._4_._peg_._1435 | -
AMP:diphosphate phospho-D-ribosyltransferase | PRPP + Adenine => PPi + AMP + H+ | cytosol | 2.4.2.7, 2.4.2.8 | 1291734_._4_._peg_._664 | -
Adenosine:phosphate alpha-D-ribosyltransferase | Phosphate + Adenosine <=> Adenine + Ribose 1-phosphate | cytosol | 2.4.2.1 | 1291734_._4_._peg_._1435 | -
urate-3-ribonucleoside:phosphate D-ribosyltransferase | Phosphate + Urate-3-ribonucleoside <=> Urate + Ribose 1-phosphate | cytosol | 2.4.2.16 | 1291734_._4_._peg_._115 | -
1-(5-Phosphoribosyl)-5-amino-4-carboxyimidazole:L-aspartate ligase (ADP-forming) | ATP + L-Aspartate + 5'-Phosphoribosyl-4-carboxy-5-aminoimidazole => ADP + Phosphate + H+ + SAICAR | cytosol | 6.3.2.6 | 1291734_._4_._peg_._1531 or 1291734_._4_._peg_._1526 | -
ADPribose ribophosphohydrolase | H2O + ADPribose => AMP + 2 H+ + ribose-5-phosphate | cytosol | 3.6.1.-, 3.6.1.13, 3.6.1.21 | 1291734_._4_._peg_._1224 | -
ATP:deoxyadenosine 5'-phosphotransferase | ATP + Deoxyadenosine <=> ADP + H+ + dAMP | cytosol | 2.7.1.76 | 1291734_._4_._peg_._2074 and 1291734_._4_._peg_._2074 | -
ATP:dAMP phosphotransferase | ATP + H+ + dAMP <=> ADP + dADP | cytosol | 2.7.4.11, 2.7.4.3 | 1291734_._4_._peg_._346 | -
2'-Deoxyadenosine 5'-diphosphate:oxidized-thioredoxin 2'-oxidoreductase | ADP + trdrd => H2O + dADP + trdox | cytosol | 1.17.4.1 | 1291734_._4_._peg_._1244 and 1291734_._4_._peg_._1245 and 1291734_._4_._peg_._133 | -
ATP:GTP 3'-diphosphotransferase | ATP + GTP <=> AMP + 2 H+ + Guanosine 5'-triphosphate,3'-diphosphate | cytosol | 2.7.6.5 | 1291734_._4_._peg_._1296 or 1291734_._4_._peg_._1643 | -
ATP diphosphate-lyase (cyclizing; 3',5'-cyclic-AMP-forming) | ATP => PPi + H+ + cAMP | cytosol | 4.6.1.1 | 1291734_._4_._peg_._1644 or 1291734_._4_._peg_._1644 | -
2',3'-Cyclic AMP 3'-nucleotidohydrolase | H2O + 2',3'-Cyclic AMP => H+ + 3'-AMP | cytosol | 3.1.4.16 | 1291734_._4_._peg_._1153 | -
2',3'-Cyclic GMP 3'-nucleotidohydrolase | H2O + 2',3'-Cyclic GMP => H+ + Gp | cytosol | 3.1.4.16 | 1291734_._4_._peg_._1153 | -
ATP:adenosine 5'-phosphotransferase | ATP + Adenosine <=> ADP + AMP + H+ | cytosol | 2.7.1.20, 2.7.1.74 | 1291734_._4_._peg_._15 | -
2'-Deoxyguanosine 5'-diphosphate:oxidized-thioredoxin 2'-oxidoreductase | GDP + trdrd => H2O + dGDP + trdox | cytosol | 1.17.4.1 | 1291734_._4_._peg_._1244 and 1291734_._4_._peg_._1245 and 1291734_._4_._peg_._133 | -
5-Hydroxyisourate amidohydrolase | H2O + 5-Hydroxyisourate => H+ + 5-Hydroxy-2-oxo-4-ureido-2,5-dihydro-1H-imidazole-5-carboxylate | cytosol | 3.5.2.17 | 1291734_._4_._peg_._1231 | -
rxn04457 | 5-Hydroxy-2-oxo-4-ureido-2,5-dihydro-1H-imidazole-5-carboxylate => CO2 + (R)-Allantoin | cytosol | - | - | -
Deoxyadenosine aminohydrolase | H2O + H+ + Deoxyadenosine => NH3 + Deoxyinosine | cytosol | 3.5.4.4 | 1291734_._4_._peg_._116 | -
Adenosine aminohydrolase | H2O + H+ + Adenosine => NH3 + Inosine | cytosol | 3.5.4.4 | 1291734_._4_._peg_._116 | -
2'-Deoxyadenosine 5'-triphosphate:oxydized-thioredoxin 2'-oxidoreductase | ATP + trdrd => H2O + dATP + trdox | cytosol | 1.17.4.2 | 1291734_._4_._peg_._176 | -

Genes: 1291734_._4_._peg_._733, 1291734_._4_._peg_._23, 1291734_._4_._peg_._555, 1291734_._4_._peg_._1435, 1291734_._4_._peg_._1999, 1291734_._4_._peg_._1296, 1291734_._4_._peg_._1625, 1291734_._4_._peg_._346, 1291734_._4_._peg_._176, 1291734_._4_._peg_._2074, 1291734_._4_._peg_._664, 1291734_._4_._peg_._1527, 1291734_._4_._peg_._1708, 1291734_._4_._peg_._929, 1291734_._4_._peg_._1531, 1291734_._4_._peg_._1526, 1291734_._4_._peg_._1996, 1291734_._4_._peg_._1524, 1291734_._4_._peg_._1224, 1291734_._4_._peg_._1523, 1291734_._4_._peg_._115, 1291734_._4_._peg_._1244, 1291734_._4_._peg_._1245, 1291734_._4_._peg_._133, 1291734_._4_._peg_._1643, 1291734_._4_._peg_._1644, 1291734_._4_._peg_._1153, 1291734_._4_._peg_._1931, 1291734_._4_._peg_._1528, 1291734_._4_._peg_._1529, 1291734_._4_._peg_._1530, 1291734_._4_._peg_._15, 1291734_._4_._peg_._1231, 1291734_._4_._peg_._116, 1291734_._4_._peg_._1525